One subsystem of KBase model GCF_000767055.1, a genome-scale metabolic model of Corynebacterium doosanense CAU 212 = DSM 45436: 13 reactions and 9 genes.
The model file names no subsystems; reactions are grouped by the subsystem or pathway that their identifiers have in BiGG, VMH, KEGG or MetaCyc, so a group may be only a fragment of its pathway.

- ATP + H2CO3 + Holo-[carboxylase] ⇌ ADP + Phosphate + H+ + Carboxybiotin-carboxyl-carrier protein in the cytosol. biotin-carboxyl-carrier-protein:carbon-dioxide ligase (ADP-forming) (EC 6.3.4.14), encoded by CDOO_RS03355 and CDOO_RS04395.
- NADP + R-3-hydroxypalmitoyl-acyl-carrierprotein- ⇌ NADPH + 3-oxohexadecanoyl-acp in the cytosol. (3R)-3-Hydroxypalmitoyl-[acyl-carrier-protein]:NADP+ oxidoreductase (EC 1.1.1.100, 2.3.1.85, 2.3.1.86), encoded by CDOO_RS06365 and CDOO_RS08840 and CDOO_RS05050.
- NADP + D-3-Hydroxydodecanoyl-[acp] ⇌ NADPH + 3-oxododecanoyl-acp in the cytosol. (3R)-3-Hydroxydodecanoyl-[acyl-carrier-protein]:NADP+ oxidoreductase (EC 1.1.1.100, 2.3.1.85, 2.3.1.86), encoded by CDOO_RS06365 and CDOO_RS08840 and CDOO_RS05050.
- NADP + (R)-3-Hydroxydecanoyl-[acyl-carrier protein] ⇌ NADPH + H+ + 3-oxodecanoyl-acp in the cytosol. (3R)-3-Hydroxydecanoyl-[acyl-carrier-protein]:NADP+ oxidoreductase (EC 1.1.1.100, 2.3.1.85, 2.3.1.86), encoded by CDOO_RS06365 and CDOO_RS08840 and CDOO_RS05050.
- NADP + D-3-Hydroxyhexanoyl-[acp] ⇌ NADPH + 3-Oxohexanoyl-[acp] in the cytosol. (3R)-3-Hydroxyhexanoyl-[acyl-carrier-protein]:NADP+ oxidoreductase (EC 1.1.1.100, 2.3.1.85, 2.3.1.86), encoded by CDOO_RS06365 and CDOO_RS08840 and CDOO_RS05050.
- ATP + CoA + hexadecenoate → PPi + AMP + Hexadecenoyl-CoA in the cytosol. fatty-acid--CoA ligase (hexadecenoate), peroxisomal, encoded by CDOO_RS09970 and CDOO_RS04490 and CDOO_RS02190 and CDOO_RS02000.
- NADP + (R)-3-Hydroxybutanoyl-[acyl-carrier protein] ⇌ NADPH + Acetoacetyl-ACP in the cytosol. (3R)-3-Hydroxybutanoyl-[acyl-carrier protein]:NADP+ oxidoreductase (EC 1.1.1.100, 2.3.1.85, 2.3.1.86), encoded by CDOO_RS06365 and CDOO_RS08840 and CDOO_RS05050.
- CoA + CO2 + Acetoacetyl-ACP → Acetyl-CoA + Malonyl-acyl-carrierprotein- in the cytosol. FabH (EC 2.3.1.180), no gene assigned.
- Dodecanoyl-ACP + Malonyl-acyl-carrierprotein- → CO2 + 3-oxotetradecanoyl-acp + ACP in the cytosol. dodecanoyl-[acyl-carrier-protein]:malonyl-[acyl-carrier-protein] C-acyltransferase (decarboxylating) (EC 2.3.1.179, 2.3.1.180, 2.3.1.41), no gene assigned.
- NADP + HMA ⇌ NADPH + 3-oxotetradecanoyl-acp in the cytosol. (3R)-3-Hydroxytetradecanoyl-[acyl-carrier-protein]:NADP+ oxidoreductase (EC 1.1.1.100, 2.3.1.85, 2.3.1.86), encoded by CDOO_RS06365 and CDOO_RS08840 and CDOO_RS05050.
- H2O + 2 NADP + CO2 + Myristoyl-ACP + ACP → 2 NADPH + 2 H+ + Dodecanoyl-ACP + Malonyl-acyl-carrierprotein- in the cytosol. fatty-acyl-ACP synthase (n-C14:0ACP), mitochondrial, no gene assigned.
- ATP + CoA + Palmitate → PPi + AMP + H+ + Palmitoyl-CoA in the cytosol. Palmitate:CoA ligase (AMP-forming) (EC 6.2.1.3), encoded by CDOO_RS02190 and CDOO_RS02000 and CDOO_RS04490 and CDOO_RS09970.
- NADP + (R)-3-Hydroxyoctanoyl-[acyl-carrier protein] ⇌ NADPH + H+ + 3-oxooctanoyl-acp in the cytosol. (3R)-3-Hydroxyoctanoyl-[acyl-carrier-protein]:NADP+ oxidoreductase (EC 1.1.1.100, 2.3.1.85, 2.3.1.86), encoded by CDOO_RS06365 and CDOO_RS08840 and CDOO_RS05050.

Subsystem: Fatty acid biosynthesis